Metabolic pathways - Bacillus shivajii (part 2 of 7)
KEGG pathway bshi01100
Organism: Bacillus shivajii (Prokaryotes > Bacteria > Bacilli > Bacillus)
The steps and any description are KEGG's general ones. This genome's genes are matched to them by orthology.
Only part of this genome's gene assignments is listed here.

[C5 isoprenoid biosynthesis, non-mevalonate pathway (module M00096, complete in this genome)]
5. 2-Phospho-4-(cytidine 5'-diphospho)-2-C-methyl-D-erythritol <=> 2-C-Methyl-D-erythritol 2,4-cyclodiphosphate. 2-Phospho-4-(cytidine 5'-diphospho)-2-C-methyl-D-erythritol <=> 2-C-Methyl-D-erythritol 2,4-cyclodiphosphate + CMP (R05637, EC 4.6.1.12). Catalysed by 2-C-methyl-D-erythritol 2,4-cyclodiphosphate synthase: ispF (LGQ02_00625).
6. 2-C-Methyl-D-erythritol 2,4-cyclodiphosphate <=> 1-Hydroxy-2-methyl-2-butenyl 4-diphosphate. 2-C-Methyl-D-erythritol 2,4-cyclodiphosphate + 2 Reduced ferredoxin <=> 1-Hydroxy-2-methyl-2-butenyl 4-diphosphate + H2O + 2 Oxidized ferredoxin (R08689, EC 1.17.7.1). Catalysed by (E)-4-hydroxy-3-methylbut-2-enyl-diphosphate synthase: ispG (LGQ02_07175). Alternatively: 1-Hydroxy-2-methyl-2-butenyl 4-diphosphate + H2O + Oxidized flavodoxin <=> 2-C-Methyl-D-erythritol 2,4-cyclodiphosphate + Reduced flavodoxin (R10859, EC 1.17.7.3). Catalysed by (E)-4-hydroxy-3-methylbut-2-enyl-diphosphate synthase: ispG.
7. 1-Hydroxy-2-methyl-2-butenyl 4-diphosphate <=> Isopentenyl diphosphate. 1-Hydroxy-2-methyl-2-butenyl 4-diphosphate + 2 Reduced ferredoxin + 2 H+ <=> Isopentenyl diphosphate + 2 Oxidized ferredoxin + H2O (R05884, EC 1.17.7.4). Catalysed by 4-hydroxy-3-methylbut-2-en-1-yl diphosphate reductase: LGQ02_07090.
8. Isopentenyl diphosphate <=> Dimethylallyl diphosphate (R01123, EC 5.3.3.2). Catalysed by isopentenyl-diphosphate Delta-isomerase: fni (LGQ02_08430).

[Heme biosynthesis, bacteria, glutamyl-tRNA => coproporphyrin III => heme (module M00926, complete in this genome)]
1. L-Glutamyl-tRNA(Glu) <=> (S)-4-Amino-5-oxopentanoate. L-Glutamyl-tRNA(Glu) + NADPH + H+ <=> (S)-4-Amino-5-oxopentanoate + tRNA(Glu) + NADP+ (R04109, EC 1.2.1.70). Catalysed by glutamyl-tRNA reductase: hemA (LGQ02_14920).
2. (S)-4-Amino-5-oxopentanoate <=> 5-Aminolevulinate. 5-Aminolevulinate <=> (S)-4-Amino-5-oxopentanoate (R02272, EC 5.4.3.8). Catalysed by glutamate-1-semialdehyde 2,1-aminomutase: LGQ02_04860, LGQ02_14345, hemL (LGQ02_14895).
3. 5-Aminolevulinate <=> Porphobilinogen. 2 5-Aminolevulinate <=> Porphobilinogen + 2 H2O (R00036, EC 4.2.1.24). Catalysed by porphobilinogen synthase: hemB (LGQ02_14900).
4. Porphobilinogen <=> Hydroxymethylbilane. 4 Porphobilinogen + H2O <=> Hydroxymethylbilane + 4 Ammonia (R00084, EC 2.5.1.61). Catalysed by hydroxymethylbilane synthase: hemC (LGQ02_14910).
5. Hydroxymethylbilane <=> Uroporphyrinogen III. Hydroxymethylbilane <=> Uroporphyrinogen III + H2O (R03165, EC 4.2.1.75). Catalysed by uroporphyrinogen-III synthase: LGQ02_14905.
6. Uroporphyrinogen III <=> Coproporphyrinogen III. Uroporphyrinogen III <=> Coproporphyrinogen III + 4 CO2 (R03197, EC 4.1.1.37). Catalysed by uroporphyrinogen decarboxylase: hemE (LGQ02_06115).
7. Coproporphyrinogen III <=> Coproporphyrin III. Coproporphyrinogen III + 3 Oxygen <=> Coproporphyrin III + 3 Hydrogen peroxide (R04178, EC 1.3.3.15). Catalysed by protoporphyrinogen/coproporphyrinogen III oxidase: hemY (LGQ02_06125).
8. Coproporphyrin III <=> Fe-coproporphyrin III. Fe-coproporphyrin III + 2 H+ <=> Coproporphyrin III + Fe2+ (R11329, EC 4.99.1.9). Catalysed by protoporphyrin/coproporphyrin ferrochelatase: hemH (LGQ02_06120).
9. Fe-coproporphyrin III <=> Heme. Fe-coproporphyrin III + 2 Hydrogen peroxide <=> Heme + 2 CO2 + 4 H2O (R11522, EC 1.3.98.5). Catalysed by hydrogen peroxide-dependent heme synthase: LGQ02_20260.

[Deoxyribonucleotide biosynthesis, ADP/GDP/CDP/UDP => dATP/dGTP/dCTP/dUTP (module M00053, complete in this genome)]
1. ADP <=> dADP. dADP + Thioredoxin disulfide + H2O <=> Thioredoxin + ADP (R02017, EC 1.17.4.1). Catalysed by ribonucleoside-diphosphate reductase alpha chain: LGQ02_07490, LGQ02_10655; ribonucleoside-diphosphate reductase beta chain: LGQ02_10660.
2. dADP <=> dATP. ATP + dADP <=> ADP + dATP (R01137, EC 2.7.4.6). Catalysed by nucleoside-diphosphate kinase: ndk (LGQ02_08540).
3. New starting compound: GDP <=> dGDP. dGDP + Thioredoxin disulfide + H2O <=> GDP + Thioredoxin (R02019, EC 1.17.4.1). Catalysed by ribonucleoside-diphosphate reductase alpha chain: LGQ02_07490, LGQ02_10655; ribonucleoside-diphosphate reductase beta chain: LGQ02_10660.
4. dGDP <=> dGTP. ATP + dGDP <=> ADP + dGTP (R01857, EC 2.7.4.6). Catalysed by nucleoside-diphosphate kinase: ndk.
5. New starting compound: CDP <=> dCDP. dCDP + Thioredoxin disulfide + H2O <=> Thioredoxin + CDP (R02024, EC 1.17.4.1). Catalysed by ribonucleoside-diphosphate reductase alpha chain: LGQ02_07490, LGQ02_10655; ribonucleoside-diphosphate reductase beta chain: LGQ02_10660.
6. dCDP <=> dCTP. ATP + dCDP <=> ADP + dCTP (R02326, EC 2.7.4.6). Catalysed by nucleoside-diphosphate kinase: ndk.
7. New starting compound: UDP <=> dUDP. dUDP + Thioredoxin disulfide + H2O <=> Thioredoxin + UDP (R02018, EC 1.17.4.1). Catalysed by ribonucleoside-diphosphate reductase alpha chain: LGQ02_07490, LGQ02_10655; ribonucleoside-diphosphate reductase beta chain: LGQ02_10660.
8. dUDP <=> dUTP. ATP + dUDP <=> ADP + dUTP (R02331, EC 2.7.4.6). Catalysed by nucleoside-diphosphate kinase: ndk.

[PreQ1 biosynthesis, GTP => 7-Aminomethyl-7-deazaguanine (module M00988, complete in this genome)]
1. GTP <=> Formamidopyrimidine nucleoside triphosphate. Reaction R00428 (folE, folE2), as in step 1 of module M00126.
2. Formamidopyrimidine nucleoside triphosphate <=> 2,5-Diaminopyrimidine nucleoside triphosphate. Reaction R05046 (folE, folE2), as in step 2 of module M00126.
3. 2,5-Diaminopyrimidine nucleoside triphosphate <=> 2,5-Diamino-6-(5'-triphosphoryl-3',4'-trihydroxy-2'-oxopentyl)-amino-4-oxopyrimidine. Reaction R05048 (folE, folE2), as in step 3 of module M00126.
4. 2,5-Diamino-6-(5'-triphosphoryl-3',4'-trihydroxy-2'-oxopentyl)-amino-4-oxopyrimidine <=> 7,8-Dihydroneopterin 3'-triphosphate. Reaction R04639 (folE, folE2), as in step 4 of module M00126.
5. 7,8-Dihydroneopterin 3'-triphosphate <=> 6-Carboxy-5,6,7,8-tetrahydropterin. 7,8-Dihydroneopterin 3'-triphosphate + H2O <=> 6-Carboxy-5,6,7,8-tetrahydropterin + Acetaldehyde + Triphosphate (R09959, EC 4.1.2.50). Catalysed by 6-pyruvoyltetrahydropterin/6-carboxytetrahydropterin synthase: queD (LGQ02_03990).
6. 6-Carboxy-5,6,7,8-tetrahydropterin <=> 7-Carboxy-7-carbaguanine. 6-Carboxy-5,6,7,8-tetrahydropterin <=> 7-Carboxy-7-carbaguanine + Ammonia (R10002, EC 4.3.99.3). Catalysed by 7-carboxy-7-deazaguanine synthase: queE (LGQ02_03995).
7. 7-Carboxy-7-carbaguanine <=> 7-Cyano-7-carbaguanine. 2 ATP + Ammonia + 7-Carboxy-7-carbaguanine <=> 2 AMP + 2 Diphosphate + 7-Cyano-7-carbaguanine (R09978, EC 6.3.4.20). Catalysed by 7-cyano-7-deazaguanine synthase: queC (LGQ02_03985).
8. 7-Cyano-7-carbaguanine <=> 7-Aminomethyl-7-carbaguanine. 7-Aminomethyl-7-carbaguanine + 2 NADP+ <=> 7-Cyano-7-carbaguanine + 2 NADPH + 2 H+ (R07605, EC 1.7.1.13). Catalysed by 7-cyano-7-deazaguanine reductase: queF (LGQ02_20545).

[Shikimate pathway, phosphoenolpyruvate + erythrose-4P => chorismate (module M00022, complete in this genome)]
1. Phosphoenolpyruvate + D-Erythrose 4-phosphate <=> 2-Dehydro-3-deoxy-D-arabino-heptonate 7-phosphate. Phosphoenolpyruvate + D-Erythrose 4-phosphate + H2O <=> 2-Dehydro-3-deoxy-D-arabino-heptonate 7-phosphate + Orthophosphate (R01826, EC 2.5.1.54). Catalysed by 3-deoxy-7-phosphoheptulonate synthase / chorismate mutase: LGQ02_15885.
2. 2-Dehydro-3-deoxy-D-arabino-heptonate 7-phosphate <=> 3-Dehydroquinate. 2-Dehydro-3-deoxy-D-arabino-heptonate 7-phosphate <=> 3-Dehydroquinate + Orthophosphate (R03083, EC 4.2.3.4). Catalysed by 3-dehydroquinate synthase: aroB (LGQ02_08555).
3. 3-Dehydroquinate <=> 3-Dehydroshikimate. 3-Dehydroquinate <=> 3-Dehydroshikimate + H2O (R03084, EC 4.2.1.10). Catalysed by 3-dehydroquinate dehydratase II: aroQ (LGQ02_07530).
4. 3-Dehydroshikimate <=> Shikimate. Shikimate + NADP+ <=> 3-Dehydroshikimate + NADPH + H+ (R02413, EC 1.1.1.25). Catalysed by shikimate dehydrogenase: aroE (LGQ02_06765).
5. Shikimate <=> Shikimate 3-phosphate. ATP + Shikimate <=> ADP + Shikimate 3-phosphate (R02412, EC 2.7.1.71). Catalysed by shikimate kinase: LGQ02_07435.
6. Shikimate 3-phosphate <=> 5-O-(1-Carboxyvinyl)-3-phosphoshikimate. Phosphoenolpyruvate + Shikimate 3-phosphate <=> Orthophosphate + 5-O-(1-Carboxyvinyl)-3-phosphoshikimate (R03460, EC 2.5.1.19). Catalysed by 3-phosphoshikimate 1-carboxyvinyltransferase: aroA (LGQ02_08600).
7. 5-O-(1-Carboxyvinyl)-3-phosphoshikimate <=> Chorismate. 5-O-(1-Carboxyvinyl)-3-phosphoshikimate <=> Chorismate + Orthophosphate (R01714, EC 4.2.3.5). Catalysed by chorismate synthase: aroC (LGQ02_08550).

[Citrate cycle, first carbon oxidation, oxaloacetate => 2-oxoglutarate (module M00010, complete in this genome)]
1. Oxaloacetate + Acetyl-CoA <=> Citrate. Citrate + CoA <=> Acetyl-CoA + H2O + Oxaloacetate (R00351, EC 2.3.3.5). Catalysed by 2-methylcitrate synthase: citZ (LGQ02_15590).
2. Citrate <=> Isocitrate. Citrate <=> cis-Aconitate + H2O (R01325, EC 4.2.1.3). Catalysed by aconitate hydratase A / 2-methylisocitrate dehydratase: acnA (LGQ02_12025). Then: Isocitrate <=> cis-Aconitate + H2O (R01900, EC 4.2.1.3). Catalysed by aconitate hydratase A / 2-methylisocitrate dehydratase: acnA. Alternatively: Citrate <=> Isocitrate (R01324, EC 4.2.1.3). Catalysed by aconitate hydratase A / 2-methylisocitrate dehydratase: acnA.
3. Isocitrate <=> 2-Oxoglutarate. Isocitrate + NADP+ <=> Oxalosuccinate + NADPH + H+ (R01899, EC 1.1.1.42). Catalysed by isocitrate dehydrogenase: LGQ02_04670, icd (LGQ02_15585). Then: Oxalosuccinate <=> 2-Oxoglutarate + CO2 (R00268, EC 1.1.1.42). Catalysed by isocitrate dehydrogenase: LGQ02_04670, icd. Alternatively: Isocitrate + NADP+ <=> 2-Oxoglutarate + CO2 + NADPH + H+ (R00267, EC 1.1.1.42). Catalysed by isocitrate dehydrogenase: LGQ02_04670, icd.

[Citrate cycle, second carbon oxidation, 2-oxoglutarate => oxaloacetate (module M00011, complete in this genome)]
1. 2-Oxoglutarate + Enzyme N6-(lipoyl)lysine => [Dihydrolipoyllysine-residue succinyltransferase] S-succinyldihydrolipoyllysine. 2-Oxoglutarate + Thiamin diphosphate <=> 3-Carboxy-1-hydroxypropyl-ThPP + CO2 (R00621, EC 1.2.4.2). Catalysed by 2-oxoglutarate dehydrogenase E1 component: LGQ02_09255. Then: 3-Carboxy-1-hydroxypropyl-ThPP + Enzyme N6-(lipoyl)lysine <=> [Dihydrolipoyllysine-residue succinyltransferase] S-succinyldihydrolipoyllysine + Thiamin diphosphate (R03316, EC 1.2.4.2). Catalysed by 2-oxoglutarate dehydrogenase E1 component: LGQ02_09255. Alternatively: 2-Oxoglutarate + Enzyme N6-(lipoyl)lysine <=> [Dihydrolipoyllysine-residue succinyltransferase] S-succinyldihydrolipoyllysine + CO2 (R01700, EC 1.2.4.2). Catalysed by 2-oxoglutarate dehydrogenase E1 component: LGQ02_09255.
2. [Dihydrolipoyllysine-residue succinyltransferase] S-succinyldihydrolipoyllysine => Succinyl-CoA + Enzyme N6-(dihydrolipoyl)lysine. Succinyl-CoA + Enzyme N6-(dihydrolipoyl)lysine <=> CoA + [Dihydrolipoyllysine-residue succinyltransferase] S-succinyldihydrolipoyllysine (R02570, EC 2.3.1.61). Catalysed by 2-oxoglutarate dehydrogenase E2 component (dihydrolipoamide succinyltransferase): odhB (LGQ02_09260).
3. Enzyme N6-(dihydrolipoyl)lysine <=> Enzyme N6-(lipoyl)lysine. Enzyme N6-(dihydrolipoyl)lysine + NAD+ <=> Enzyme N6-(lipoyl)lysine + NADH + H+ (R07618, EC 1.8.1.4). Catalysed by dihydrolipoyl dehydrogenase: lpdA (LGQ02_06835), lpdA (LGQ02_07705), lpdA (LGQ02_13585).
* Alternative to steps 1-2: 2-Oxoglutarate <=> Succinyl-CoA. 2 Reduced ferredoxin + Succinyl-CoA + CO2 + 2 H+ <=> 2 Oxidized ferredoxin + 2-Oxoglutarate + CoA (R01197, EC 1.2.7.11, 1.2.7.3). Catalysed by 2-oxoglutarate/2-oxoacid ferredoxin oxidoreductase subunit alpha: LGQ02_12335, LGQ02_18650; 2-oxoglutarate/2-oxoacid ferredoxin oxidoreductase subunit beta: LGQ02_12330, LGQ02_18655; 2-oxoglutarate ferredoxin oxidoreductase subunit delta: LGQ02_18645; 2-oxoglutarate ferredoxin oxidoreductase subunit gamma: LGQ02_18660.
4. Succinyl-CoA <=> Succinate. ATP + Succinate + CoA <=> ADP + Orthophosphate + Succinyl-CoA (R00405, EC 6.2.1.5). Catalysed by succinyl-CoA synthetase alpha subunit: sucD (LGQ02_12780); succinyl-CoA synthetase beta subunit: sucC (LGQ02_12785).
5. Succinate <=> Fumarate. Quinone + Succinate <=> Hydroquinone + Fumarate (R02164, EC 1.3.5.1). Catalysed by succinate dehydrogenase flavoprotein subunit: sdhA (LGQ02_15195); succinate dehydrogenase iron-sulfur subunit: sdhB (LGQ02_15190).
6. Fumarate <=> (S)-Malate. (S)-Malate <=> Fumarate + H2O (R01082, EC 4.2.1.2). Catalysed by fumarate hydratase, class I: LGQ02_04620; fumarate hydratase, class II: fumC (LGQ02_09180), LGQ02_11065.
7. (S)-Malate <=> Oxaloacetate. (S)-Malate + NAD+ <=> Oxaloacetate + NADH + H+ (R00342, EC 1.1.1.37). Catalysed by malate dehydrogenase: mdh (LGQ02_15580). Alternatively: (S)-Malate + Quinone <=> Oxaloacetate + Hydroquinone (R00361, EC 1.1.5.4). Catalysed by malate dehydrogenase (quinone): LGQ02_20900.

[UDP-MurNAc biosynthesis, Fru-6P => UDP-MurNAc (module M00995, complete in this genome)]
1. D-Fructose 6-phosphate <=> D-Glucosamine 6-phosphate. L-Glutamine + D-Fructose 6-phosphate <=> L-Glutamate + D-Glucosamine 6-phosphate (R00768, EC 2.6.1.16). Catalysed by glutamine---fructose-6-phosphate transaminase (isomerizing): glmS (LGQ02_01065).
2. D-Glucosamine 6-phosphate <=> alpha-D-Glucosamine 1-phosphate. alpha-D-Glucosamine 1-phosphate <=> D-Glucosamine 6-phosphate (R02060, EC 5.4.2.10). Catalysed by phosphoglucosamine mutase: glmM (LGQ02_01060).
3. alpha-D-Glucosamine 1-phosphate <=> N-Acetyl-alpha-D-glucosamine 1-phosphate. Acetyl-CoA + alpha-D-Glucosamine 1-phosphate <=> CoA + N-Acetyl-alpha-D-glucosamine 1-phosphate (R05332, EC 2.3.1.157). Catalysed by bifunctional UDP-N-acetylglucosamine pyrophosphorylase / glucosamine-1-phosphate N-acetyltransferase: glmU (LGQ02_00325).
4. N-Acetyl-alpha-D-glucosamine 1-phosphate <=> UDP-N-acetyl-alpha-D-glucosamine. UTP + N-Acetyl-alpha-D-glucosamine 1-phosphate <=> Diphosphate + UDP-N-acetyl-alpha-D-glucosamine (R00416, EC 2.7.7.23). Catalysed by bifunctional UDP-N-acetylglucosamine pyrophosphorylase / glucosamine-1-phosphate N-acetyltransferase: glmU.
5. UDP-N-acetyl-alpha-D-glucosamine <=> UDP-N-acetyl-3-(1-carboxyvinyl)-D-glucosamine. Phosphoenolpyruvate + UDP-N-acetyl-alpha-D-glucosamine <=> UDP-N-acetyl-3-(1-carboxyvinyl)-D-glucosamine + Orthophosphate (R00660, EC 2.5.1.7). Catalysed by UDP-N-acetylglucosamine 1-carboxyvinyltransferase: murA (LGQ02_19850), LGQ02_20075.
6. UDP-N-acetyl-3-(1-carboxyvinyl)-D-glucosamine <=> UDP-N-acetylmuramate. UDP-N-acetylmuramate + NAD+ <=> UDP-N-acetyl-3-(1-carboxyvinyl)-D-glucosamine + NADH + H+ (R03191, EC 1.3.1.98). Catalysed by UDP-N-acetylmuramate dehydrogenase: murB (LGQ02_02080), murB (LGQ02_13260). Alternatively: UDP-N-acetylmuramate + NADP+ <=> UDP-N-acetyl-3-(1-carboxyvinyl)-D-glucosamine + NADPH + H+ (R03192, EC 1.3.1.98). Catalysed by UDP-N-acetylmuramate dehydrogenase: murB.

[Ornithine biosynthesis, glutamate => ornithine (module M00028, complete in this genome)]
1. L-Glutamate <=> N-Acetyl-L-glutamate. Acetyl-CoA + L-Glutamate <=> CoA + N-Acetyl-L-glutamate (R00259, EC 2.3.1.1). Catalysed by glutamate N-acetyltransferase / amino-acid N-acetyltransferase: argJ (LGQ02_04210).
2. N-Acetyl-L-glutamate <=> N-Acetyl-L-glutamate 5-phosphate. ATP + N-Acetyl-L-glutamate <=> ADP + N-Acetyl-L-glutamate 5-phosphate (R02649, EC 2.7.2.8). Catalysed by acetylglutamate kinase: argB (LGQ02_04215).
3. N-Acetyl-L-glutamate 5-phosphate <=> N-Acetyl-L-glutamate 5-semialdehyde. N-Acetyl-L-glutamate 5-semialdehyde + Orthophosphate + NADP+ <=> N-Acetyl-L-glutamate 5-phosphate + NADPH + H+ (R03443, EC 1.2.1.38). Catalysed by N-acetyl-gamma-glutamyl-phosphate reductase: argC (LGQ02_04205).
4. N-Acetyl-L-glutamate 5-semialdehyde <=> N-Acetylornithine. N-Acetylornithine + 2-Oxoglutarate <=> N-Acetyl-L-glutamate 5-semialdehyde + L-Glutamate (R02283, EC 2.6.1.11). Catalysed by acetylornithine/N-succinyldiaminopimelate aminotransferase: LGQ02_04220.
5. N-Acetylornithine <=> L-Ornithine. N-Acetylornithine + H2O <=> Acetate + L-Ornithine (R00669, EC 3.5.1.16). Catalysed by acetylornithine deacetylase: LGQ02_09115, LGQ02_19220. Alternatively: N-Acetylornithine + L-Glutamate <=> L-Ornithine + N-Acetyl-L-glutamate (R02282, EC 2.3.1.35). Catalysed by glutamate N-acetyltransferase / amino-acid N-acetyltransferase: argJ.

[Pyrimidine degradation, uracil => beta-alanine, thymine => 3-aminoisobutanoate (module M00046, complete in this genome)]
1. Uracil <=> 5,6-Dihydrouracil. 5,6-Dihydrouracil + NAD+ <=> Uracil + NADH + H+ (R00977, EC 1.3.1.1). Catalysed by dihydropyrimidine dehydrogenase (NAD+) subunit PreT: LGQ02_11010; dihydropyrimidine dehydrogenase (NAD+) subunit PreA: preA (LGQ02_11015).
2. 5,6-Dihydrouracil <=> 3-Ureidopropionate. 5,6-Dihydrouracil + H2O <=> 3-Ureidopropionate (R02269, EC 3.5.2.2). Catalysed by dihydropyrimidinase: hydA (LGQ02_11020).
3. 3-Ureidopropionate <=> beta-Alanine. 3-Ureidopropionate + H2O <=> beta-Alanine + CO2 + Ammonia (R00905, EC 3.5.1.6). Catalysed by beta-ureidopropionase / N-carbamoyl-L-amino-acid hydrolase: LGQ02_10825, LGQ02_14395.
4. New starting compound: Thymine <=> (R)-5,6-Dihydrothymine. (R)-5,6-Dihydrothymine + NAD+ <=> Thymine + NADH + H+ (R11026, EC 1.3.1.1). Catalysed by dihydropyrimidine dehydrogenase (NAD+) subunit PreT: LGQ02_11010; dihydropyrimidine dehydrogenase (NAD+) subunit PreA: preA.
5. (R)-5,6-Dihydrothymine <=> (R)-3-Ureidoisobutyrate. (R)-5,6-Dihydrothymine + H2O <=> (R)-3-Ureidoisobutyrate (R03055, EC 3.5.2.2). Catalysed by dihydropyrimidinase: hydA.
6. (R)-3-Ureidoisobutyrate <=> (R)-3-Amino-2-methylpropanoate. (R)-3-Ureidoisobutyrate + H2O <=> (R)-3-Amino-2-methylpropanoate + CO2 + Ammonia (R04666, EC 3.5.1.6). Catalysed by beta-ureidopropionase / N-carbamoyl-L-amino-acid hydrolase: LGQ02_10825, LGQ02_14395.

[Glyoxylate cycle (module M00012, complete in this genome)]
1. Acetyl-CoA + Oxaloacetate <=> Citrate. Reaction R00351 (citZ), as in step 1 of module M00010.
2. Citrate <=> cis-Aconitate. Reaction R01325 (acnA), as in step 2 of module M00010.
3. cis-Aconitate <=> Isocitrate. Reaction R01900 (acnA), as in step 2 of module M00010.
4. Isocitrate <=> Glyoxylate. Isocitrate <=> Succinate + Glyoxylate (R00479, EC 4.1.3.1). Catalysed by isocitrate/methylisocitrate lyase: aceA (LGQ02_20650).
5. Acetyl-CoA + Glyoxylate <=> (S)-Malate. (S)-Malate + CoA <=> Acetyl-CoA + H2O + Glyoxylate (R00472, EC 2.3.3.9). Catalysed by malate synthase: LGQ02_20660.
6. (S)-Malate <=> Oxaloacetate. Reaction R00342 (mdh), as in step 7 of module M00011.

[Threonine biosynthesis, aspartate => homoserine => threonine (module M00018, complete in this genome)]
1. L-Aspartate <=> 4-Phospho-L-aspartate. Reaction R00480 (dapG, LGQ02_15235), as in step 1 of module M00525.
2. 4-Phospho-L-aspartate <=> L-Aspartate 4-semialdehyde. Reaction R02291 (asd), as in step 2 of module M00525.
3. L-Aspartate 4-semialdehyde <=> L-Homoserine. L-Homoserine + NAD+ <=> L-Aspartate 4-semialdehyde + NADH + H+ (R01773, EC 1.1.1.3). Catalysed by homoserine dehydrogenase: LGQ02_07915, LGQ02_10990, LGQ02_16255. Alternatively: L-Homoserine + NADP+ <=> L-Aspartate 4-semialdehyde + NADPH + H+ (R01775, EC 1.1.1.3). Catalysed by homoserine dehydrogenase: LGQ02_07915, LGQ02_10990, LGQ02_16255.
4. L-Homoserine <=> O-Phospho-L-homoserine. ATP + L-Homoserine <=> ADP + O-Phospho-L-homoserine (R01771, EC 2.7.1.39). Catalysed by homoserine kinase: thrB (LGQ02_07925).
5. O-Phospho-L-homoserine <=> L-Threonine. O-Phospho-L-homoserine + H2O <=> L-Threonine + Orthophosphate (R01466, EC 4.2.3.1). Catalysed by threonine synthase: thrC (LGQ02_07920).

[Cysteine biosynthesis, methionine => cysteine (module M00609, complete in this genome)]
1. L-Methionine <=> S-Adenosyl-L-methionine. Orthophosphate + Diphosphate + S-Adenosyl-L-methionine <=> ATP + L-Methionine + H2O (R00177, EC 2.5.1.6). Catalysed by S-adenosylmethionine synthetase: metK (LGQ02_16225).
2. S-Adenosyl-L-methionine <=> S-Adenosyl-L-homocysteine (R10404, EC 2.1.1.-). Catalysed by putative AdoMet-dependent methyltransferase: LGQ02_13700.
3. S-Adenosyl-L-homocysteine <=> S-Ribosyl-L-homocysteine. S-Adenosyl-L-homocysteine + H2O <=> S-Ribosyl-L-homocysteine + Adenine (R00194, EC 3.2.2.9). Catalysed by adenosylhomocysteine nucleosidase: mtnN (LGQ02_06465), LGQ02_10600, LGQ02_15860.
4. S-Ribosyl-L-homocysteine <=> L-Homocysteine. S-Ribosyl-L-homocysteine <=> (S)-4,5-Dihydroxypentane-2,3-dione + L-Homocysteine (R01291, EC 4.4.1.21). Catalysed by S-ribosylhomocysteine lyase: LGQ02_13705.
5. L-Homocysteine <=> L-Cystathionine. O-Acetyl-L-serine + L-Homocysteine <=> L-Cystathionine + Acetate (R10305, EC 2.5.1.134). Catalysed by cystathionine beta-synthase (O-acetyl-L-serine): LGQ02_13710.
6. L-Cystathionine <=> L-Cysteine. L-Cystathionine + H2O <=> L-Cysteine + Ammonia + 2-Oxobutanoate (R01001, EC 4.4.1.1). Catalysed by cystathionine gamma-lyase / homocysteine desulfhydrase: LGQ02_13715.

[Guanine ribonucleotide biosynthesis, IMP => GDP,GTP (module M00050, complete in this genome)]
1. IMP <=> Xanthosine 5'-phosphate. IMP + NAD+ + H2O <=> Xanthosine 5'-phosphate + NADH + H+ (R01130, EC 1.1.1.205). Catalysed by IMP dehydrogenase: guaB (LGQ02_00075).
2. Xanthosine 5'-phosphate <=> GMP. ATP + Xanthosine 5'-phosphate + Ammonia <=> AMP + Diphosphate + GMP (R01230, EC 6.3.5.2). Catalysed by GMP synthase (glutamine-hydrolysing): guaA (LGQ02_03050). Alternatively: ATP + Xanthosine 5'-phosphate + L-Glutamine + H2O <=> AMP + Diphosphate + GMP + L-Glutamate (R01231, EC 6.3.5.2). Catalysed by GMP synthase (glutamine-hydrolysing): guaA.
3. GMP <=> GDP. ATP + GMP <=> ADP + GDP (R00332, EC 2.7.4.8). Catalysed by guanylate kinase: gmk (LGQ02_13075).
4. GDP <=> GTP. ATP + GDP <=> ADP + GTP (R00330, EC 2.7.4.6). Catalysed by nucleoside-diphosphate kinase: ndk.

[Pyrimidine ribonucleotide biosynthesis, UMP => UDP/UTP,CDP/CTP (module M00052, complete in this genome)]
1. UMP <=> UDP. ATP + UMP <=> ADP + UDP (R00158, EC 2.7.4.22). Catalysed by uridylate kinase: pyrH (LGQ02_12555).
2. UDP <=> UTP. ATP + UDP <=> ADP + UTP (R00156, EC 2.7.4.6). Catalysed by nucleoside-diphosphate kinase: ndk.
3. UTP <=> CTP. ATP + UTP + Ammonia <=> ADP + Orthophosphate + CTP (R00571, EC 6.3.4.2). Catalysed by CTP synthase: LGQ02_20105. Alternatively: ATP + UTP + L-Glutamine + H2O <=> ADP + Orthophosphate + CTP + L-Glutamate (R00573, EC 6.3.4.2). Catalysed by CTP synthase: LGQ02_20105.
4. CTP <=> CDP. ATP + CDP <=> ADP + CTP (R00570, EC 2.7.4.6). Catalysed by nucleoside-diphosphate kinase: ndk.

[Ectoine biosynthesis, aspartate => ectoine (module M00033, complete in this genome)]
1. L-Aspartate <=> 4-Phospho-L-aspartate. Reaction R00480 (dapG, LGQ02_15235), as in step 1 of module M00525.
2. 4-Phospho-L-aspartate <=> L-Aspartate 4-semialdehyde. Reaction R02291 (asd), as in step 2 of module M00525.
3. L-Aspartate 4-semialdehyde <=> L-2,4-Diaminobutanoate. L-Glutamate + L-Aspartate 4-semialdehyde <=> 2-Oxoglutarate + L-2,4-Diaminobutanoate (R06977, EC 2.6.1.76). Catalysed by diaminobutyrate-2-oxoglutarate transaminase: ectB (LGQ02_11110).
4. L-2,4-Diaminobutanoate <=> N(gamma)-Acetyldiaminobutyrate. L-2,4-Diaminobutanoate + Acetyl-CoA <=> N(gamma)-Acetyldiaminobutyrate + CoA (R06978, EC 2.3.1.178). Catalysed by L-2,4-diaminobutyric acid acetyltransferase: ectA (LGQ02_11115).
5. N(gamma)-Acetyldiaminobutyrate <=> Ectoine. N(gamma)-Acetyldiaminobutyrate <=> H2O + Ectoine (R06979, EC 4.2.1.108). Catalysed by L-ectoine synthase: LGQ02_11105.

[NAD biosynthesis, aspartate => quinolinate => NAD (module M00115, complete in this genome)]
1. L-Aspartate <=> Iminoaspartate. L-Aspartate + Oxygen <=> Iminoaspartate + Hydrogen peroxide (R00481, EC 1.4.3.16). Catalysed by L-aspartate oxidase: nadB (LGQ02_05810).
2. Iminoaspartate <=> Quinolinate. Quinolinate + 2 H2O + Orthophosphate <=> Iminoaspartate + Glycerone phosphate (R04292, EC 2.5.1.72). Catalysed by quinolinate synthase: nadA (LGQ02_05820).
3. Quinolinate <=> Nicotinate D-ribonucleotide. Nicotinate D-ribonucleotide + Diphosphate + CO2 <=> Quinolinate + 5-Phospho-alpha-D-ribose 1-diphosphate (R03348, EC 2.4.2.19). Catalysed by nicotinate-nucleotide pyrophosphorylase (carboxylating): nadC (LGQ02_05815).
4. Nicotinate D-ribonucleotide <=> Deamino-NAD+. ATP + Nicotinate D-ribonucleotide <=> Diphosphate + Deamino-NAD+ (R03005, EC 2.7.7.18). Catalysed by nicotinate-nucleotide adenylyltransferase: LGQ02_06775.
5. Deamino-NAD+ <=> NAD+. ATP + Deamino-NAD+ + Ammonia <=> AMP + Diphosphate + NAD+ (R00189, EC 6.3.1.5). Catalysed by NAD+ synthase: nadE (LGQ02_11950).

[Pantothenate biosynthesis, valine/L-aspartate => pantothenate (module M00119, complete in this genome)]
1. L-Valine <=> 3-Methyl-2-oxobutanoic acid. Reaction R01214 (ilvE), as in step 5 of module M00019.
2. 3-Methyl-2-oxobutanoic acid <=> 2-Dehydropantoate. 5,10-Methylenetetrahydrofolate + 3-Methyl-2-oxobutanoic acid + H2O <=> Tetrahydrofolate + 2-Dehydropantoate (R01226, EC 2.1.2.11). Catalysed by 3-methyl-2-oxobutanoate hydroxymethyltransferase: panB (LGQ02_08700).
3. 2-Dehydropantoate <=> (R)-Pantoate. (R)-Pantoate + NADP+ <=> 2-Dehydropantoate + NADPH + H+ (R02472, EC 1.1.1.169). Catalysed by 2-dehydropantoate 2-reductase: LGQ02_05555, LGQ02_13325.
4. New starting compound: L-Aspartate <=> beta-Alanine. L-Aspartate <=> beta-Alanine + CO2 (R00489, EC 4.1.1.11). Catalysed by aspartate 1-decarboxylase: panD (LGQ02_08710).
5. (R)-Pantoate + beta-Alanine <=> Pantothenate. ATP + (R)-Pantoate + beta-Alanine <=> AMP + Diphosphate + Pantothenate (R02473, EC 6.3.2.1). Catalysed by pantoate--beta-alanine ligase: panC (LGQ02_08705).

[Pentose phosphate pathway, non-oxidative phase, fructose-6P => ribose-5P (module M00007, complete in this genome)]
1. D-Fructose 6-phosphate + D-Glyceraldehyde 3-phosphate <=> D-Erythrose 4-phosphate + D-Xylulose 5-phosphate (R01067, EC 2.2.1.1). Catalysed by transketolase: tkt (LGQ02_12215).
2. D-Erythrose 4-phosphate + D-Fructose 6-phosphate <=> Sedoheptulose 7-phosphate + D-Glyceraldehyde 3-phosphate. Sedoheptulose 7-phosphate + D-Glyceraldehyde 3-phosphate <=> D-Erythrose 4-phosphate + D-Fructose 6-phosphate (R08575, EC 2.2.1.2). Catalysed by transaldolase: fsa (LGQ02_20080).
3. Sedoheptulose 7-phosphate + D-Glyceraldehyde 3-phosphate <=> D-Ribose 5-phosphate + D-Xylulose 5-phosphate (R01641, EC 2.2.1.1). Catalysed by transketolase: tkt.
4. D-Xylulose 5-phosphate <=> D-Ribulose 5-phosphate. D-Ribulose 5-phosphate <=> D-Xylulose 5-phosphate (R01529, EC 5.1.3.1). Catalysed by ribulose-phosphate 3-epimerase: rpe (LGQ02_13030).
5. D-Ribulose 5-phosphate <=> D-Ribose 5-phosphate. D-Ribose 5-phosphate <=> D-Ribulose 5-phosphate (R01056, EC 5.3.1.6). Catalysed by ribose 5-phosphate isomerase B: LGQ02_18565, rpiB (LGQ02_19995).

[Coenzyme A biosynthesis, pantothenate => CoA (module M00120, complete in this genome)]
1. Pantothenate <=> D-4'-Phosphopantothenate. ATP + Pantothenate <=> ADP + D-4'-Phosphopantothenate (R03018, EC 2.7.1.33). Catalysed by type I pantothenate kinase: coaA (LGQ02_13815); type III pantothenate kinase: LGQ02_00435.
2. D-4'-Phosphopantothenate <=> (R)-4'-Phosphopantothenoyl-L-cysteine. CTP + D-4'-Phosphopantothenate + L-Cysteine <=> CMP + Diphosphate + (R)-4'-Phosphopantothenoyl-L-cysteine (R04231, EC 6.3.2.5). Catalysed by phosphopantothenoylcysteine decarboxylase / phosphopantothenate---cysteine ligase: coaBC (LGQ02_13065).
3. (R)-4'-Phosphopantothenoyl-L-cysteine <=> Pantetheine 4'-phosphate. (R)-4'-Phosphopantothenoyl-L-cysteine <=> Pantetheine 4'-phosphate + CO2 (R03269, EC 4.1.1.36). Catalysed by phosphopantothenoylcysteine decarboxylase / phosphopantothenate---cysteine ligase: coaBC.
4. Pantetheine 4'-phosphate <=> Dephospho-CoA. ATP + Pantetheine 4'-phosphate <=> Diphosphate + Dephospho-CoA (R03035, EC 2.7.7.3). Catalysed by pantetheine-phosphate adenylyltransferase: coaD (LGQ02_13380).
5. Dephospho-CoA <=> CoA. ATP + Dephospho-CoA <=> ADP + CoA (R00130, EC 2.7.1.24). Catalysed by dephospho-CoA kinase: coaE (LGQ02_15545).

[Molybdenum cofactor biosynthesis, GTP => molybdenum cofactor (module M00880, complete in this genome)]
1. GTP <=> (8S)-3',8-Cyclo-7,8-dihydroguanosine 5'-triphosphate. GTP + S-Adenosyl-L-methionine + Reduced acceptor <=> (8S)-3',8-Cyclo-7,8-dihydroguanosine 5'-triphosphate + 5'-Deoxyadenosine + L-Methionine + Acceptor (R09394, EC 4.1.99.22). Catalysed by GTP 3',8-cyclase: moaA (LGQ02_11460).
2. (8S)-3',8-Cyclo-7,8-dihydroguanosine 5'-triphosphate <=> Precursor Z. (8S)-3',8-Cyclo-7,8-dihydroguanosine 5'-triphosphate + H2O <=> Precursor Z + Diphosphate (R11372, EC 4.6.1.17). Catalysed by cyclic pyranopterin monophosphate synthase: moaC (LGQ02_02655).
3. Precursor Z <=> Molybdopterin. Precursor Z + 2 Thiocarboxy-[sulfur-carrier protein] <=> Molybdopterin + 2 Sulfur-carrier protein (R09395, EC 2.8.1.12). Catalysed by molybdopterin synthase catalytic subunit: LGQ02_14185.
4. Molybdopterin <=> Adenylated molybdopterin. ATP + Molybdopterin <=> Diphosphate + Adenylated molybdopterin (R09726, EC 2.7.7.75). Catalysed by molybdopterin adenylyltransferase: LGQ02_08270.
5. Adenylated molybdopterin <=> Molybdoenzyme molybdenum cofactor. Adenylated molybdopterin + Molybdate <=> Molybdoenzyme molybdenum cofactor + AMP + H2O (R09735, EC 2.10.1.1). Catalysed by molybdopterin molybdotransferase: LGQ02_14195, LGQ02_16295, LGQ02_16300.

[Adenine ribonucleotide biosynthesis, IMP => ADP,ATP (module M00049, complete in this genome)]
1. IMP <=> N6-(1,2-Dicarboxyethyl)-AMP. GTP + IMP + L-Aspartate <=> GDP + Orthophosphate + N6-(1,2-Dicarboxyethyl)-AMP (R01135, EC 6.3.4.4). Catalysed by adenylosuccinate synthase: LGQ02_21085.
2. N6-(1,2-Dicarboxyethyl)-AMP <=> AMP. N6-(1,2-Dicarboxyethyl)-AMP <=> Fumarate + AMP (R01083, EC 4.3.2.2). Catalysed by adenylosuccinate lyase: purB.
3. AMP <=> ADP. ATP + AMP <=> 2 ADP (R00127, EC 2.7.4.3). Catalysed by adenylate kinase: LGQ02_00850.
4. ADP <=> ATP. ATP + NDP <=> ADP + Nucleoside triphosphate (R00331, EC 2.7.4.6). Catalysed by nucleoside-diphosphate kinase: ndk.

[Polyamine biosynthesis, arginine => agmatine => putrescine => spermidine (module M00133, complete in this genome)]
1. L-Arginine <=> Agmatine. L-Arginine <=> Agmatine + CO2 (R00566, EC 4.1.1.19). Catalysed by arginine decarboxylase: LGQ02_13550.
2. Agmatine <=> Putrescine. Agmatine + H2O <=> Putrescine + Urea (R01157, EC 3.5.3.11). Catalysed by agmatinase: LGQ02_06130, speB (LGQ02_20185).
3. New starting compound: S-Adenosyl-L-methionine <=> S-Adenosylmethioninamine. S-Adenosyl-L-methionine + H+ <=> S-Adenosylmethioninamine + CO2 (R00178, EC 4.1.1.50). Catalysed by S-adenosylmethionine decarboxylase: speD (LGQ02_15535).
4. S-Adenosylmethioninamine + Putrescine <=> Spermidine. S-Adenosylmethioninamine + Putrescine <=> 5'-Methylthioadenosine + Spermidine (R01920, EC 2.5.1.16). Catalysed by spermidine synthase: speE (LGQ02_20190).

[C1-unit interconversion, prokaryotes (module M00140, complete in this genome)]
1. Tetrahydrofolate <=> 5,10-Methylenetetrahydrofolate. 5,10-Methylenetetrahydrofolate + Glycine + H2O <=> Tetrahydrofolate + L-Serine (R00945, EC 2.1.2.1). Catalysed by glycine hydroxymethyltransferase: LGQ02_19985.
2. 5,10-Methylenetetrahydrofolate <=> 5,10-Methenyltetrahydrofolate. 5,10-Methylenetetrahydrofolate + NADP+ <=> 5,10-Methenyltetrahydrofolate + NADPH (R01220, EC 1.5.1.5). Catalysed by methylenetetrahydrofolate dehydrogenase (NADP+) / methenyltetrahydrofolate cyclohydrolase: folD (LGQ02_07610).
3. 5,10-Methenyltetrahydrofolate <=> 10-Formyltetrahydrofolate. 5,10-Methenyltetrahydrofolate + H2O <=> 10-Formyltetrahydrofolate + H+ (R01655, EC 3.5.4.9). Catalysed by methylenetetrahydrofolate dehydrogenase (NADP+) / methenyltetrahydrofolate cyclohydrolase: folD.
4. 10-Formyltetrahydrofolate <=> Tetrahydrofolate. Tetrahydrofolate + Formate + ATP <=> ADP + Orthophosphate + 10-Formyltetrahydrofolate (R00943, EC 6.3.4.3). Catalysed by formate--tetrahydrofolate ligase: LGQ02_08350.

[Formaldehyde assimilation, ribulose monophosphate pathway (module M00345, complete in this genome)]
1. D-Ribulose 5-phosphate + Formaldehyde <=> D-arabino-Hex-3-ulose 6-phosphate (R05338, EC 4.1.2.43). Catalysed by 3-hexulose-6-phosphate synthase: hxlA (LGQ02_03485).
2. D-arabino-Hex-3-ulose 6-phosphate <=> D-Fructose 6-phosphate (R05339, EC 5.3.1.27). Catalysed by 6-phospho-3-hexuloisomerase: hxlB (LGQ02_03490).
3. D-Fructose 6-phosphate <=> D-Fructose 1,6-bisphosphate. Reaction R00756 (pfkA), as in step 3 of module M00001.
4. D-Fructose 1,6-bisphosphate <=> D-Glyceraldehyde 3-phosphate. Reaction R01068 (fba), as in step 4 of module M00001.

[Histidine degradation, histidine => N-formiminoglutamate => glutamate (module M00045, complete in this genome)]
1. L-Histidine <=> Urocanate. L-Histidine <=> Urocanate + Ammonia (R01168, EC 4.3.1.3). Catalysed by histidine ammonia-lyase: hutH (LGQ02_18615).
2. Urocanate <=> 4-Imidazolone-5-propanoate. 4-Imidazolone-5-propanoate <=> Urocanate + H2O (R02914, EC 4.2.1.49). Catalysed by urocanate hydratase: hutU (LGQ02_04380).
3. 4-Imidazolone-5-propanoate <=> N-Formimino-L-glutamate. 4-Imidazolone-5-propanoate + H2O <=> N-Formimino-L-glutamate (R02288, EC 3.5.2.7). Catalysed by imidazolonepropionase: hutI (LGQ02_04375).
4. N-Formimino-L-glutamate <=> N-Formyl-L-glutamate. Reaction R02286.
